proline synthesis in Arabidopsis thaliana
Subsystem of Arnold2014_fum2_Cold_Loopless_Rmax (HAHerrmann/FluxSamplingCol0Fum2), a genome-scale metabolic model of Arabidopsis thaliana. It holds 13 reactions and 7 genes.

reaction | equation | compartment | EC | gene rule | PMID
Glu kinase | Glutamate + ATP → ADP + Glutamate 5-phosphate | cytosol | 2.7.2.11 | P5CS1 or P5CS2 | - Closed in the default model.
GluSeA dehydrogenase | Glutamate 5-phosphate + NADPH → NADP+ + Glutamate 5-semialdehyde + Orthophosphate | cytosol | 1.2.1.41 | P5CS2 or P5CS1 | - Closed in the default model.
spontaneous | Glutamate 5-semialdehyde → H2O, water + H+, proton + 1-Pyrroline-5-carboxylate | cytosol | - | - | - Closed in the default model.
P5C reductase | 1-Pyrroline-5-carboxylate + NADH + H+, proton → Proline + NAD+ | cytosol | 1.5.1.2 | P5CR | -
Glu kinase | ATP + Glutamate → ADP + Glutamate 5-phosphate | chloroplast | 2.7.2.11 | P5CS1 or P5CS2 | -
GluSeA dehydrogenase | H+, proton + NADPH + Glutamate 5-phosphate → NADP+ + Glutamate 5-semialdehyde + Orthophosphate | chloroplast | 1.2.1.41 | P5CS2 or P5CS1 | -
spontaneous | Glutamate 5-semialdehyde → H2O, water + 1-Pyrroline-5-carboxylate + H+, proton | chloroplast | - | - | -
Arginase_m | H2O, water + Arginine + H+, proton → Ornithine + Urea | mitochondrion | 3.5.3.1 | ARGAH1 or ARGAH2 | -
Orn aminotransferase | Ornithine + alpha-Ketoglutarate, 2-Oxoglutarate ⇌ Glutamate + Glutamate 5-semialdehyde | mitochondrion | 2.6.1.13 | DELTA-OAT | -
spontaneous | Glutamate 5-semialdehyde → 1-Pyrroline-5-carboxylate + H2O, water + H+, proton | mitochondrion | - | - | -
Urease_m | H2O, water + H+, proton + Urea → CO2, carbon dioxide + 2 Ammonia | mitochondrion | 3.5.1.5 | URE | -
GluSeA dehydrogenase | Glutamate 5-phosphate + NADPH + H+, proton → Orthophosphate + Glutamate 5-semialdehyde + NADP+ | mitochondrion | 1.2.1.41 | P5CS2 or P5CS1 | - Closed in the default model.
Glu kinase | Glutamate + ATP → ADP + Glutamate 5-phosphate | mitochondrion | 2.7.2.11 | P5CS1 or P5CS2 | - Closed in the default model.